Drug metabolism in Enterococcus faecium EnGen0377
Subsystem of AGORA2 Enterococcus faecium EnGen0377, a genome-scale metabolic model of Enterococcus faecium EnGen0377, version 2.01. It holds 4 reactions and 2 genes.

1. Chloramphenicol Microbiota nitroreduction (CAP_NR)
   Chloramphenicol + proton + Nicotinamide adenine dinucleotide phosphate - reduced <-> Water + Nicotinamide adenine dinucleotide phosphate + Nitrosochloramphenicol  (cytosol)
   Genes: 1138939.4.1075.peg

2. Clonazepam Microbiota nitroreduction (CZP_NR)
   Clonazepam + 3 proton + 3 Nicotinamide adenine dinucleotide phosphate - reduced <-> 7-Aminoclonazepam + 2 Water + 3 Nicotinamide adenine dinucleotide phosphate  (cytosol)
   Genes: 1138939.4.1075.peg

3. Cytidine Deaminase (Gemcitabine) (DFDCYTDD)
   Gemcitabine + Water + proton -> 2,2-Difluorodeoxyuridine + Ammonium  (cytosol)
   Genes: 1138939.4.851.peg

4. Nitrazepam Microbiota nitroreduction (NZP_NR)
   3 proton + 3 Nicotinamide adenine dinucleotide phosphate - reduced + Nitrazepam, Benzalin, Neozepam <-> 7-Amino Nitrozepam + 2 Water + 3 Nicotinamide adenine dinucleotide phosphate  (cytosol)
   Genes: 1138939.4.1075.peg